Cardiolipin Biosynthesis CL(i-12:0/a-25:0/a-13:0/i-17:0) (SMP0050766, PW051674)

Organism: Homo sapiens
Category: Disease

Description
Cardiolipin (CL) is an important component of the inner mitochondrial membrane where it constitutes about 20% of the total lipid composition. It is essential for the optimal function of numerous enzymes that are involved in mitochondrial energy metabolism. (Wikipedia) Cardiolipin biosynthesis occurs mainly in the mitochondria, but there also exists an alternative synthesis route for CDP-diacylglycerol that takes place in the endoplasmic reticulum. This second route may supplement this pathway. All membrane-localized enzymes are coloured dark green in the image. First, dihydroxyacetone phosphate (or glycerone phosphate) from glycolysis is used by the cytosolic enzyme glycerol-3-phosphate dehydrogenase [NAD(+)] to synthesize sn-glycerol 3-phosphate. Second, the mitochondrial outer membrane enzyme glycerol-3-phosphate acyltransferase esterifies an acyl-group to the sn-1 position of sn-glycerol 3-phosphate to form 1-acyl-sn-glycerol 3-phosphate (lysophosphatidic acid or LPA). Third, the enzyme 1-acyl-sn-glycerol-3-phosphate acyltransferase converts LPA into phosphatidic acid (PA or 1,2-diacyl-sn-glycerol 3-phosphate) by esterifying an acyl-group to the sn-2 position of the glycerol backbone. PA is then transferred to the inner mitochondrial membrane to continue cardiolipin synthesis. Fourth, magnesium-dependent phosphatidate cytidylyltransferase catalyzes the conversion of PA into CDP-diacylglycerol. Fifth, CDP-diacylglycerol--glycerol-3-phosphate 3-phosphatidyltransferase synthesizes phosphatidylglycerophosphate (PGP). Sixth, phosphatidylglycerophosphatase and protein-tyrosine phosphatase dephosphorylates PGP to form phosphatidylglycerol (PG). Last, cardiolipin synthase catalyzes the synthesis of cardiolipin by transferring a phosphatidyl group from a second CDP-diacylglycerol to PG. It requires a divalent metal cation cofactor. Newly synthesized cardiolipins undergo remodeling, a process carried out by the enzyme tafazzin. A mutated tafazzin gene disrupts this post-synthetic remodeling and causes Barth syndrome (BTHS), an X-linked human disease (PMID: 16973164). BTHS patients seem to lack acyl specificity and consequently, many potential cardiolipin species can exist (PMID: 16226238).

Reactions and transport
1. NADH + Dihydroxyacetone phosphate + Hydrogen Ion => NAD + Glycerol 3-phosphate; catalyst: Glycerol-3-phosphate dehydrogenase [NAD(+)], cytoplasmic (GPD1)
2. Isododecanoyl-CoA + Glycerol 3-phosphate => Coenzyme A + LPA(i-12:0/0:0); catalyst: Glycerol-3-phosphate acyltransferase 1, mitochondrial (GPAM)
3. LPA(i-12:0/0:0) + Anteisopentacosanoyl-CoA => Coenzyme A + PA(i-12:0/a-25:0); catalyst: 1-acyl-sn-glycerol-3-phosphate acyltransferase epsilon (AGPAT5)
4. PA(i-12:0/a-25:0) + Cytidine triphosphate => CDP-DG(i-12:0/a-25:0) + Pyrophosphate; catalyst: Phosphatidate cytidylyltransferase 2 (CDS2); EC 2.7.7.41
5. CDP-DG(i-12:0/a-25:0) + Glycerol 3-phosphate => Cytidine monophosphate + PGP(i-12:0/a-25:0); catalyst: CDP-diacylglycerol--glycerol-3-phosphate 3-phosphatidyltransferase, mitochondrial (PGS1); EC 2.7.8.5
6. Water + PGP(i-12:0/a-25:0) => PG(i-12:0/a-25:0) + Phosphate; catalyst: Phosphatidylglycerophosphatase and protein-tyrosine phosphatase 1 (PTPMT1)
7. PG(i-12:0/a-25:0) + CDP-DG(a-13:0/i-17:0) => Cytidine monophosphate + CL(i-12:0/a-25:0/a-13:0/i-17:0); catalyst: Cardiolipin synthase (CRLS1)

Linked pathways
Glycolysis via Dihydroxyacetone phosphate

Proteins
Phosphatidate cytidylyltransferase 2 (CDS2, O95674); Cardiolipin synthase (CRLS1, Q9UJA2); CDP-diacylglycerol--glycerol-3-phosphate 3-phosphatidyltransferase, mitochondrial (PGS1, Q32NB8); Glycerol-3-phosphate acyltransferase 1, mitochondrial (GPAM, Q9HCL2); Glycerol-3-phosphate dehydrogenase [NAD(+)], cytoplasmic (GPD1, P21695); Phosphatidylglycerophosphatase and protein-tyrosine phosphatase 1 (PTPMT1, Q8WUK0); 1-acyl-sn-glycerol-3-phosphate acyltransferase epsilon (AGPAT5, Q9NUQ2)

Metabolites
Anteisopentacosanoyl-CoA; CDP-DG(a-13:0/i-17:0); CDP-DG(i-12:0/a-25:0); CL(i-12:0/a-25:0/a-13:0/i-17:0); Coenzyme A; Cytidine monophosphate; Cytidine triphosphate; Dihydroxyacetone phosphate; Glycerol 3-phosphate; Hydrogen Ion; Isododecanoyl-CoA; LPA(i-12:0/0:0); NAD; NADH; PA(i-12:0/a-25:0); PG(i-12:0/a-25:0); PGP(i-12:0/a-25:0); Phosphate; Pyrophosphate; Water

References
PMID 16678169, PMID 21173190, PMID 22409430, PMID 18238778, PMID 16460752, PMID 24549054, PMID 7772607, PMID 14702039, PMID 17974005